One subsystem of Parabacteroides_distasonis_MODEL (pavan-kumar-s/community_modelling), a genome-scale metabolic model of Parabacteroides distasonis: 8 reactions and 6 genes.
The model file names no subsystems; reactions are grouped by the subsystem or pathway that their identifiers have in BiGG, VMH, KEGG or MetaCyc, so a group may be only a fragment of its pathway.

1. UDP-N-acetylmuramoyl-L-alanyl-D-glutamyl-L-lysine:alanyl-D-alanine, EC 6.3.2.10
   ATP + Ala-Ala + UDP-N-acetylmuramoyl-L-alanyl-gamma-D-glutamyl-L-lysine -> ADP + Phosphate + H+ + UDPMurAc(oyl-L-Ala-D-gamma-Glu-L-Lys-D-Ala-D-Ala)  (cytosol)
   Genes: Parabacteroides_distasonis.CDS.3688 and Parabacteroides_distasonis.CDS.3706
   Rhea 16086; KEGG R04573

2. UDPMurAc(oyl-L-Ala-D-gamma-Glu-L-Lys-D-Ala-D-Ala):undecaprenyl-phosphate phospho-N-acetylmuramoyl-pentapeptide-transferase, EC 2.7.8.13
   Undecaprenylphosphate + UDPMurAc(oyl-L-Ala-D-gamma-Glu-L-Lys-D-Ala-D-Ala) <-> UMP + MurAc(oyl-L-Ala-D-gamma-Glu-L-Lys-D-Ala-D-Ala)-diphospho- undecaprenol  (cytosol)
   Genes: Parabacteroides_distasonis.CDS.2332
   KEGG R05629; MetaNetX MNXR109724, MNXR132731

3. UDP-N-acetylmuramoyl-L-alanyl-gamma-D-glutamyl-meso-2,6-diaminopimeloyl-D-alanyl-D-alanine:undecaprenyl-phosphate phospho-N-acetylmuramoyl-pentapeptide-transferase, EC 2.7.8.13
   Undecaprenylphosphate + UDP-N-acetylmuramoyl-L-alanyl-D-glutamyl-6-carboxy-L-lysyl-D-alanyl- D-alanine <-> UMP + Undecaprenyl-diphospho-N-acetylmuramoyl-L-alanyl-D-glutamyl-meso-2-6-diaminopimeloyl-D-alanyl-D-alanine  (cytosol)
   Genes: Parabacteroides_distasonis.CDS.2332
   Rhea 28389, 28387; KEGG R05630; MetaNetX MNXR139385, MNXR142080

4. UDP-N-acetyl-D-glucosamine:undecaprenyl-diphospho-N-acetylmuramoyl-L-alanyl-gamma-D-glutamyl-meso-2,6-diaminopimeloyl-D-alanyl-D-alanine 4-beta-N-acetylglucosaminlytransferase, EC 2.4.1.227
   UDP-N-acetylglucosamine + Undecaprenyl-diphospho-N-acetylmuramoyl-L-alanyl-D-glutamyl-meso-2-6-diaminopimeloyl-D-alanyl-D-alanine <-> UDP + Undecaprenyl-diphospho-N-acetylmuramoyl--N-acetylglucosamine-L-ala-D-glu-meso-2-6-diaminopimeloyl-D-ala-D-ala  (cytosol)
   Genes: Parabacteroides_distasonis.CDS.2329
   Rhea 31230; KEGG R05032; MetaNetX MNXR105037, MNXR139325

5. Undecaprenyl-diphospho-N-acetylmuramoyl-(N-acetylglucosamine)-, EC 6.3.1.2
   ATP + NH3 + Undecaprenyl-diphospho-N-acetylmuramoyl--N-acetylglucosamine-L-ala-D-glu-meso-2-6-diaminopimeloyl-D-ala-D-ala -> ADP + Phosphate + H+ + Undecaprenyl-diphospho-N-acetylmuramoyl-(N-acetylglucosamine)-L-alanyl-D-glutaminyl-meso-2,6-diaminopimeloyl-D-alanyl-D-alanine  (cytosol)
   Genes: Parabacteroides_distasonis.CDS.3189
   MetaNetX MNXR100254

6. UDP-N-acetyl-D-glucosamine:N-acetyl-alpha-D-muramyl(oyl-L-Ala-gamma-D-Glu-L-Lys-D-Ala-D-Ala)-diphosphoundecaprenol 4-beta-N-acetylglucosaminlytransferase, EC 2.4.1.227
   UDP-N-acetylglucosamine + MurAc(oyl-L-Ala-D-gamma-Glu-L-Lys-D-Ala-D-Ala)-diphospho- undecaprenol <-> UDP + Undecaprenyl-diphospho-N-acetylmuramoyl-(N-acetylglucosamine)-L-alanyl-gamma-D-glutamyl-L-lysyl-D-alanyl-D-alanine  (cytosol)
   Genes: Parabacteroides_distasonis.CDS.2329
   Rhea 23195; KEGG R05662; MetaNetX MNXR105036

7. Undecaprenyl-diphospho-N-acetylmuramoyl-(N-acetylglucosamine)-L-alanyl-gamma-D-glutamyl-L-lysyl-D-alanyl-D-alanine:ammonia ligase (ADP-forming), EC 6.3.5.-
   ATP + NH3 + Undecaprenyl-diphospho-N-acetylmuramoyl-(N-acetylglucosamine)-L-alanyl-gamma-D-glutamyl-L-lysyl-D-alanyl-D-alanine -> ADP + Phosphate + H+ + Undecaprenyl-diphospho-N-acetylmuramoyl-(N-acetylglucosamine)-L-alanyl-D-isoglutaminyl-L-lysyl-D-alanyl-D-alanine  (cytosol)
   Genes: Parabacteroides_distasonis.CDS.3189
   KEGG R05030; MetaNetX MNXR100253

8. Undecaprenyl-diphosphate phosphohydrolase, EC 3.6.1.27
   H2O + Bactoprenyl diphosphate -> Phosphate + 2 H+ + Undecaprenylphosphate  (cytosol)
   Genes: Parabacteroides_distasonis.CDS.2180
   Rhea 28095, 28097; KEGG R05627; MetaNetX MNXR109723, MNXR134586

Subsystem: Peptidoglycan biosynthesis